UMP biosynthesis III in an organism or community that the file does not name
Subsystem of Cecum.out.p_ctg.gfa.seq.fa.len.linear.fa.bin.510 (ParkinsonLab/ChickenGIT_modeling), a genome-scale metabolic model of an organism or community that the file does not name. It holds 8 reactions and 6 genes.

1. hydrogen-carbonate:L-glutamine amido-ligase (ADP-forming, carbamate-phosphorylating) (rxn00414_c0), EC 6.3.5.5, 2.7.2.9
   H2O + 2 ATP + L-Glutamine + H2CO3 → Phosphate + 2 H+ + 2 ADP + Carbamoylphosphate + L-Glutamate  (cytosol)
   Genes: sequence_2_490380_491450 and sequence_2_491690_494866

2. Carbamoyl-phosphate:L-aspartate carbamoyltransferase (rxn01018_c0), EC 2.1.3.2
   Carbamoylphosphate + L-Aspartate ⇌ Phosphate + H+ + N-Carbamoyl-L-aspartate  (cytosol)
   Genes: sequence_2_137117_137941

3. (S)-Dihydroorotate amidohydrolase (rxn01465_c0), EC 3.5.2.3
   H2O + S-Dihydroorotate ⇌ H+ + N-Carbamoyl-L-aspartate  (cytosol)
   Genes: sequence_2_138726_139985

4. (S)-dihydroorotate:NAD+ oxidoreductase (rxn01361_c0), EC 1.3.1.14
   NAD + S-Dihydroorotate → H+ + NADH + Orotate  (cytosol)
   Genes: sequence_2_143461_144384

5. Orotidine-5'-phosphate:diphosphate phospho-alpha-D-ribosyl-transferase (rxn01362_c0), EC 2.4.2.10
   PRPP + Orotate → PPi + H+ + Orotidylic acid  (cytosol)

6. orotidine-5'-phosphate carboxy-lyase (UMP-forming) (rxn00710_c0), EC 4.1.1.23
   H+ + Orotidylic acid → CO2 + UMP  (cytosol)
   Genes: sequence_2_140628_141548

7. rxn07456 (rxn07456_c0), EC 6.3.5.5, 2.7.2.9
   2 ATP + NH3 + H2CO3 → Phosphate + 2 H+ + 2 ADP + Carbamoylphosphate  (cytosol)
   Genes: sequence_2_490380_491450 and sequence_2_491690_494866

8. 5-fluorouridine monophosphate:diphosphate phospho-alpha-D-ribosyl-transferase (rxn11759_c0), EC 2.4.2.10
   PRPP + 5-FU → PPi + 5-Fluorouridine monophosphate  (cytosol)

Genes: sequence_2_490380_491450, sequence_2_491690_494866, sequence_2_140628_141548, sequence_2_137117_137941, sequence_2_143461_144384, sequence_2_138726_139985